superpathway of chorismate metabolism in an organism or community that the file does not name
Subsystem of Prokaryote_Universal (emmamglass/reconstructor), a genome-scale metabolic model of an organism or community that the file does not name. It holds 18 reactions.
The model file names no subsystems; reactions are grouped by the subsystem or pathway that their identifiers have in BiGG, VMH, KEGG or MetaCyc, so a group may be only a fragment of its pathway.

reaction | equation | compartment | EC | gene rule | PMID
GTP 7,8-8,9-dihydrolase | H2O + GTP => Formate + 2 H+ + 7,8-Dihydroneopterin 3'-triphosphate | cytosol | 3.5.4.16 | - | -
rxn00418 | ATP + L-Serine => PPi + (L-Seryl)adenylate | cytosol | 2.7.7.- | - | -
ATP:2,3-dihydroxybenzoate adenylyltransferase | ATP + 2,3-Dihydroxybenzoate => PPi + (2,3-Dihydroxybenzoyl)adenylate | cytosol | 2.7.7.58 | - | -
enterochelin synthase | 3 (2,3-Dihydroxybenzoyl)adenylate + 3 L-seryl-AMP <=> 6 AMP + 12 H+ + Enterobactin | cytosol | - | - | -
5-Demethylubiquinone-8 Methyltransferase | S-Adenosyl-L-methionine + 2-Octaprenyl-3-methyl-5-hydroxy-6-methoxy-1,4-benzoquinol <=> S-Adenosyl-homocysteine + H+ + Ubiquinol-8 | cytosol | 2.1.1.64 | - | -
5-Demethylubiquinone-8 Methyltransferase | S-Adenosyl-L-methionine + 2-Octaprenyl-3-methyl-5-hydroxy-6-methoxy-1,4-benzoquinone <=> S-Adenosyl-homocysteine + H+ + Ubiquinol-8 | cytosol | 2.1.1.64 | - | -
2-OCTAPRENYL-6-METHOXYPHENOL-HYDROX-RXN | NADPH + O2 + H+ + 2-Octaprenyl-6-methoxyphenol => H2O + NADP + 2-Octaprenyl-6-methoxy-1,4-benzoquinol | cytosol | 1.14.13.- | - | -
2-Octaprenyl-6-methoxy-benzoquinol methylase | S-Adenosyl-L-methionine + 2-Octaprenyl-6-methoxy-1,4-benzoquinol => S-Adenosyl-homocysteine + H+ + 2-Octaprenyl3-methyl-6-methoxy- 1,4-benzoquinol | cytosol | 2.1.1.201 | - | -
Atp:2,3-Dihydroxybenzoate Adenylyltransferase | ATP + 2,3-Dihydroxybenzoate => PPi + (2,3-Dihydroxybenzoyl)adenylate | cytosol | 2.7.7.58 | - | -
Ydib | Shikimate + NAD(P)+ <=> H+ + 3-Dehydroshikimate + NADH-P-OR-NOP | cytosol | 1.1.1.282 | - | -
Trans-Heptaprenyltranstransferase | 5 Isopentenyldiphosphate + Farnesyldiphosphate => 5 PPi + 5 H+ + Farnesylfarnesylgeraniol | cytosol | 2.5.1.90 | - | -
1,4-dihydroxy-2-naphthoate octaprenyltransferase | 1-4-Dihydroxy-2-naphthoate + Farnesylfarnesylgeraniol => CO2 + PPi + 2-Demethylmenaquinol 8 | cytosol | 2.5.1.74 | - | -
S-adenosylmethione:2-demthylmenaquinole methyltransferase (menaquinone 8) | S-Adenosyl-L-methionine + 2-Demethylmenaquinol 8 => S-Adenosyl-homocysteine + H+ + Menaquinol 8 | cytosol | 2.1.1.163 | - | -
4OHBENZOATE-OCTAPRENYLTRANSFER-RXN | 4-Hydroxybenzoate + Farnesylfarnesylgeraniol => PPi + H+ + 3-Octaprenyl-4-hydroxybenzoate | cytosol | 2.5.1.-, 2.5.1.39 | - | -
1,4-dihydroxy-2-naphthoate octaprenyltransferase | 1-4-Dihydroxy-2-naphthoate + Farnesylfarnesylgeraniol => CO2 + PPi + 2-Demethylmenaquinol 8 | cytosol | 2.5.1.74 | - | -
4OHBENZOATE-OCTAPRENYLTRANSFER-RXN | 4-Hydroxybenzoate + Farnesylfarnesylgeraniol => PPi + H+ + 3-Octaprenyl-4-hydroxybenzoate | cytosol | 2.5.1.-, 2.5.1.39 | - | -
Trans-Heptaprenyltranstransferase | 5 Isopentenyldiphosphate + Farnesyldiphosphate => 5 PPi + 5 H+ + Farnesylfarnesylgeraniol | cytosol | 2.5.1.90 | - | -
Octaprenyl Pyrophosphate Synthetase | 5 Isopentenyldiphosphate + Farnesyldiphosphate => 5 PPi + 5 H+ + Farnesylfarnesylgeraniol | cytosol | 2.5.1.90 | - | -